Pathway: Biosynthesis of nucleotide sugars - Lacticaseibacillus paracasei BD-II
KEGG pathway lcs01250
Organism: Lacticaseibacillus paracasei BD-II (Prokaryotes > Bacteria > Bacilli > Lacticaseibacillus)
The steps and any description are KEGG's general ones. This genome's genes are matched to them by orthology.
Class: Pathway map

[UDP-MurNAc biosynthesis, Fru-6P => UDP-MurNAc (module M00995, complete in this genome)]
1) D-Fructose 6-phosphate => D-Glucosamine 6-phosphate. L-Glutamine + D-Fructose 6-phosphate <=> L-Glutamate + D-Glucosamine 6-phosphate (R00768, EC 2.6.1.16). Catalysed by glutamine---fructose-6-phosphate transaminase (isomerizing): LCBD_1165.
2) D-Glucosamine 6-phosphate => alpha-D-Glucosamine 1-phosphate. alpha-D-Glucosamine 1-phosphate <=> D-Glucosamine 6-phosphate (R02060, EC 5.4.2.10). Catalysed by phosphoglucosamine mutase: LCBD_1164.
3) alpha-D-Glucosamine 1-phosphate => N-Acetyl-alpha-D-glucosamine 1-phosphate. Acetyl-CoA + alpha-D-Glucosamine 1-phosphate <=> CoA + N-Acetyl-alpha-D-glucosamine 1-phosphate (R05332, EC 2.3.1.157). Catalysed by bifunctional UDP-N-acetylglucosamine pyrophosphorylase / glucosamine-1-phosphate N-acetyltransferase: glmU (LCBD_2763).
4) N-Acetyl-alpha-D-glucosamine 1-phosphate => UDP-N-acetyl-alpha-D-glucosamine. UTP + N-Acetyl-alpha-D-glucosamine 1-phosphate <=> Diphosphate + UDP-N-acetyl-alpha-D-glucosamine (R00416, EC 2.7.7.23). Catalysed by bifunctional UDP-N-acetylglucosamine pyrophosphorylase / glucosamine-1-phosphate N-acetyltransferase: glmU.
5) UDP-N-acetyl-alpha-D-glucosamine => UDP-N-acetyl-3-(1-carboxyvinyl)-D-glucosamine. Phosphoenolpyruvate + UDP-N-acetyl-alpha-D-glucosamine <=> UDP-N-acetyl-3-(1-carboxyvinyl)-D-glucosamine + Orthophosphate (R00660, EC 2.5.1.7). Catalysed by UDP-N-acetylglucosamine 1-carboxyvinyltransferase: murA (LCBD_2748).
6) UDP-N-acetyl-3-(1-carboxyvinyl)-D-glucosamine => UDP-N-acetylmuramate. UDP-N-acetylmuramate + NAD+ <=> UDP-N-acetyl-3-(1-carboxyvinyl)-D-glucosamine + NADH + H+ (R03191, EC 1.3.1.98). Catalysed by UDP-N-acetylmuramate dehydrogenase: murB (LCBD_1149). Alternatively: UDP-N-acetylmuramate + NADP+ <=> UDP-N-acetyl-3-(1-carboxyvinyl)-D-glucosamine + NADPH + H+ (R03192, EC 1.3.1.98). Catalysed by UDP-N-acetylmuramate dehydrogenase: murB.

[dTDP-L-Rha biosynthesis, Glc-1P => dTDP-L-Rha (module M00793, complete in this genome)]
1) D-Glucose 1-phosphate => dTDP-glucose. dTTP + D-Glucose 1-phosphate <=> Diphosphate + dTDP-glucose (R02328, EC 2.7.7.24). Catalysed by glucose-1-phosphate thymidylyltransferase: rffH (LCBD_2155), LCBD_2200.
2) dTDP-glucose => dTDP-4-oxo-6-deoxy-D-glucose. dTDP-glucose <=> dTDP-4-oxo-6-deoxy-D-glucose + H2O (R06513, EC 4.2.1.46). Catalysed by dTDP-glucose 4,6-dehydratase: LCBD_2153, LCBD_2198.
3) dTDP-4-oxo-6-deoxy-D-glucose <=> dTDP-4-dehydro-beta-L-rhamnose (R06514, EC 5.1.3.13). Catalysed by dTDP-4-dehydrorhamnose 3,5-epimerase: LCBD_2154, LCBD_2199.
4) dTDP-4-dehydro-beta-L-rhamnose => dTDP-L-rhamnose. dTDP-L-rhamnose + NADP+ <=> dTDP-4-dehydro-beta-L-rhamnose + NADPH + H+ (R02777, EC 1.1.1.133). Catalysed by dTDP-4-dehydrorhamnose reductase: LCBD_2152, LCBD_2197.

[UDP-Gal biosynthesis, Gal => UDP-Gal (module M00554, complete in this genome)]
1) alpha-D-Galactose => alpha-D-Galactose 1-phosphate. ATP + alpha-D-Galactose <=> ADP + alpha-D-Galactose 1-phosphate (R01092, EC 2.7.1.6). Catalysed by galactokinase: galK (LCBD_0735).
2) alpha-D-Galactose 1-phosphate => UDP-alpha-D-galactose. UDP-glucose + alpha-D-Galactose 1-phosphate <=> D-Glucose 1-phosphate + UDP-alpha-D-galactose (R00955, EC 2.7.7.12). Catalysed by UDPglucose--hexose-1-phosphate uridylyltransferase: LCBD_0737.

[UDP-Glc biosynthesis, Glc => UDP-Glc (module M00549, partly present)]
1) alpha-D-Glucose => alpha-D-Glucose 6-phosphate. Reaction R01786 or R02189. No gene is listed for this step.
2) alpha-D-Glucose 6-phosphate => D-Glucose 1-phosphate. D-Glucose 1-phosphate <=> alpha-D-Glucose 6-phosphate (R00959, EC 5.4.2.2). Catalysed by phosphoglucomutase: LCBD_1044.
3) D-Glucose 1-phosphate => UDP-glucose. UTP + D-Glucose 1-phosphate <=> Diphosphate + UDP-glucose (R00289, EC 2.7.7.9). Catalysed by UTP--glucose-1-phosphate uridylyltransferase: gtaB (LCBD_1233).

[Further reactions]
- D-Fructose 6-phosphate <=> D-Mannose 6-phosphate. D-Mannose 6-phosphate <=> D-Fructose 6-phosphate (R00772, EC 5.3.1.8). Catalysed by mannose-6-phosphate isomerase: LCBD_0285, LCBD_0632.
- UDP-glucose <=> UDP-alpha-D-galactose (R00291, EC 5.1.3.2). Catalysed by UDP-glucose 4-epimerase: galE (LCBD_0736), LCBD_2158.
- D-Glucose 1-phosphate => ADP-glucose. ATP + D-Glucose 1-phosphate <=> Diphosphate + ADP-glucose (R00948, EC 2.7.7.27). Catalysed by glucose-1-phosphate adenylyltransferase: glgD (LCBD_2178), LCBD_2179.
- alpha-D-Glucose 6-phosphate <=> D-Fructose 6-phosphate (R13199, EC 5.3.1.9). Catalysed by glucose-6-phosphate isomerase: pgi (LCBD_1268).

[Modules complete in this genome]
- UDP-Gal biosynthesis, Gal => UDP-Gal (M00554)
- dTDP-L-Rha biosynthesis, Glc-1P => dTDP-L-Rha (M00793)
- UDP-GlcNAc biosynthesis, prokaryotes, Fru-6P => UDP-GlcNAc (M00909)
- UDP-MurNAc biosynthesis, Fru-6P => UDP-MurNAc (M00995)
